One subsystem of 431947.7 (emmamglass/PATHGENN), a genome-scale metabolic model of Porphyromonas gingivalis ATCC 33277: 16 reactions and 12 genes.
The model file names no subsystems; reactions are grouped by the subsystem or pathway that their identifiers have in BiGG, VMH, KEGG or MetaCyc, so a group may be only a fragment of its pathway.
The model names genes by KEGG entries, such as pgn:PGN_0975. These are probably homologs, not this organism's own genes.

reaction | equation | compartment | EC | gene rule | PMID
R08774 | 2-Polyprenyl-6-methoxy-1,4-benzoquinone + S-Adenosyl-L-methionine <=> 2-Polyprenyl-3-methyl-6-methoxy-1,4-benzoquinone + S-Adenosyl-homocysteine + H+ | cytosol | 2.1.1.201 | pgn:PGN_0975 or pcre:NCTC12858_00265 | -
S-Adenosyl-L-Methione:Demethylmenaquinone Methyltransferase | 2dmmq7 + S-Adenosyl-L-methionine <=> mql7 + S-Adenosyl-homocysteine + H+ | cytosol | 2.1.1.163 | pgn:PGN_0975 or pcre:NCTC12858_00265 | -
S-adenosyl-L-methione:demethylmenaquinol methyltransferase | Demethylmenaquinol + S-Adenosyl-L-methionine <=> Menaquinol + S-Adenosyl-homocysteine + H+ | cytosol | 2.1.1.163 | pgn:PGN_0975 or pcre:NCTC12858_00265 | -
R05614 | 2-Octaprenyl-3-methyl-5-hydroxy-6-methoxy-1,4-benzoquinone + S-Adenosyl-L-methionine <=> Ubiquinone-8 + S-Adenosyl-homocysteine + 3 H+ | cytosol | 2.1.1.64 | nmx:NMA510612_0442 | -
S-Adenosyl-L-Methionine:3-(All-Trans-Octaprenyl)Benzene-1,2-Diol 2-O-Methyltransferase | 2-Octaprenyl-6-hydroxyphenol + S-Adenosyl-L-methionine <=> 2-Octaprenyl-6-methoxyphenol + S-Adenosyl-homocysteine + H+ | cytosol | 2.1.1.222 | nmx:NMA510612_0442 | -
S-Adenosyl-L-Methionine:3-Polyprenylcatechol 1-O-Methyltransferase; | 3-Polyprenylcatechol + S-Adenosyl-L-methionine <=> 2-Polyprenyl-6-methoxyphenol + S-Adenosyl-homocysteine + H+ | cytosol | 2.1.1.-, 2.1.1.222 | nmx:NMA510612_0442 | -
R08781 | 2-Polyprenyl-3-methyl-5-hydroxy-6-methoxy-1,4-benzoquinone + S-Adenosyl-L-methionine <=> Q + S-Adenosyl-homocysteine | cytosol | 2.1.1.114, 2.1.1.64 | nmx:NMA510612_0442 | -
Nadh:Menaquinone Oxidoreductase | NADH + H+ + mql7 <=> NAD + Menaquinol | cytosol | 1.6.5.2 | cvi:CV_0290 or dwd:DSCW_49790 | -
rxn03397_c | 2-Octaprenyl-6-methoxy-1,4-benzoquinone + S-Adenosyl-L-methionine => 2-Octaprenyl-3-methyl-6-methoxy-1,4-benzoquinone + S-Adenosyl-homocysteine + H+ | cytosol | 2.1.1.201 | pgn:PGN_0975 or pcre:NCTC12858_00265 | -
4-Hydroxybenzoyl-CoA hydrolase | 4-Hydroxybenzoyl-CoA + H2O => 4-Hydroxybenzoate + CoA + H+ | cytosol | 3.1.2.23 | ceb:B0D95_01235 | -
All-Trans-Octaprenyl-Diphosphate:4-Hydroxybenzoate 3-Octaprenyltransferase | 4-Hydroxybenzoate + Farnesylfarnesylgeraniol => 3-Octaprenyl-4-hydroxybenzoate + PPi + H+ | cytosol | 2.5.1.-, 2.5.1.39 | raf:RAF_ORF0954 | -
Polyisopentenylpyrolinate:4-hydroxybenzoate nonaprenyltransferase | Polyprenyl diphosphate + 4-Hydroxybenzoate <=> 4-Hydroxy-3-polyprenylbenzoate + PPi + H+ | cytosol | 2.5.1.-, 2.5.1.39 | raf:RAF_ORF0954 | -
1,4-dihydroxy-2-naphthoyl-CoA hydrolase | 1,4-Dihydroxy-2-naphthoyl-CoA + H2O => CoA + H+ + 1-4-Dihydroxy-2-naphthoate | cytosol | 3.1.2.28 | pet:PEIBARAKI_6760 | -
rxn04673 | 1-4-Dihydroxy-2-naphthoate + Phytyl diphosphate => Demethylphylloquinone + CO2 + PPi + 2 H+ | cytosol | 2.5.1.- | pgn:PGN_0101 or pgn:PGN_1273 | -
rxn04674 | Demethylphylloquinone + S-Adenosyl-L-methionine => Vitamin K1 + S-Adenosyl-homocysteine + H+ | cytosol | 2.1.1.163 | pgn:PGN_0975 or pcre:NCTC12858_00265 | -
Tyrosine Transaminase | L-Tyrosine + 2-Oxoglutarate <=> p-hydroxyphenylpyruvate + L-Glutamate | cytosol | 2.6.1.1, 2.6.1.5, 2.6.1.57 | mdv:C5Q96_00430 or metz:METMT2_0222 | -

Genes: pgn:PGN_0975, pcre:NCTC12858_00265, cvi:CV_0290, dwd:DSCW_49790, pgn:PGN_0101, pgn:PGN_1273, ceb:B0D95_01235, nmx:NMA510612_0442, raf:RAF_ORF0954, pet:PEIBARAKI_6760, mdv:C5Q96_00430, metz:METMT2_0222

Subsystem: Ubiquinone and other terpenoid-quinone biosynthesis